Taurine and hypotaurine metabolism - Mannheimia pernigra ZY170218
KEGG pathway mann00430
Organism: Mannheimia pernigra ZY170218 (Prokaryotes > Bacteria > other Gammaproteobacteria > Mannheimia)
Genes are placed on KEGG's reference pathway by orthology. The organism may not use every step.
Only part of this genome's gene assignments is listed here.
Class: Metabolism > Metabolism of other amino acids

## Phosphate acetyltransferase-acetate kinase pathway, acetyl-CoA => acetate (module M00579, complete in this genome)
(1) Acetyl-CoA <=> Acetyl phosphate. Acetyl-CoA + Orthophosphate <=> CoA + Acetyl phosphate (R00230, EC 2.3.1.8). Catalysed by phosphate acetyltransferase: GM695_07770.
(2) Acetyl phosphate <=> Acetate. ATP + Acetate <=> ADP + Acetyl phosphate (R00315, EC 2.7.2.1). Catalysed by acetate kinase: GM695_07765.

## Modules complete in this genome
Phosphate acetyltransferase-acetate kinase pathway, acetyl-CoA => acetate (M00579)
